# Cardiolipin Biosynthesis CL(i-14:0/i-14:0/i-15:0/a-25:0) (SMP0062459, PW063411)

Organism: Homo sapiens
Category: Disease

## Description
Cardiolipin (CL) is an important component of the inner mitochondrial membrane where it constitutes about 20% of the total lipid composition. It is essential for the optimal function of numerous enzymes that are involved in mitochondrial energy metabolism. (Wikipedia) Cardiolipin biosynthesis occurs mainly in the mitochondria, but there also exists an alternative synthesis route for CDP-diacylglycerol that takes place in the endoplasmic reticulum. This second route may supplement this pathway. All membrane-localized enzymes are coloured dark green in the image. First, dihydroxyacetone phosphate (or glycerone phosphate) from glycolysis is used by the cytosolic enzyme glycerol-3-phosphate dehydrogenase [NAD(+)] to synthesize sn-glycerol 3-phosphate. Second, the mitochondrial outer membrane enzyme glycerol-3-phosphate acyltransferase esterifies an acyl-group to the sn-1 position of sn-glycerol 3-phosphate to form 1-acyl-sn-glycerol 3-phosphate (lysophosphatidic acid or LPA). Third, the enzyme 1-acyl-sn-glycerol-3-phosphate acyltransferase converts LPA into phosphatidic acid (PA or 1,2-diacyl-sn-glycerol 3-phosphate) by esterifying an acyl-group to the sn-2 position of the glycerol backbone. PA is then transferred to the inner mitochondrial membrane to continue cardiolipin synthesis. Fourth, magnesium-dependent phosphatidate cytidylyltransferase catalyzes the conversion of PA into CDP-diacylglycerol. Fifth, CDP-diacylglycerol--glycerol-3-phosphate 3-phosphatidyltransferase synthesizes phosphatidylglycerophosphate (PGP). Sixth, phosphatidylglycerophosphatase and protein-tyrosine phosphatase dephosphorylates PGP to form phosphatidylglycerol (PG). Last, cardiolipin synthase catalyzes the synthesis of cardiolipin by transferring a phosphatidyl group from a second CDP-diacylglycerol to PG. It requires a divalent metal cation cofactor. Newly synthesized cardiolipins undergo remodeling, a process carried out by the enzyme tafazzin. A mutated tafazzin gene disrupts this post-synthetic remodeling and causes Barth syndrome (BTHS), an X-linked human disease (PMID: 16973164). BTHS patients seem to lack acyl specificity and consequently, many potential cardiolipin species can exist (PMID: 16226238).

## Reactions and transport
1. NADH + Dihydroxyacetone phosphate + Hydrogen Ion => NAD + Glycerol 3-phosphate; catalysed by Glycerol-3-phosphate dehydrogenase [NAD(+)], cytoplasmic (GPD1)
2. Isotetradecanoyl-CoA + Glycerol 3-phosphate => Coenzyme A + LPA(i-14:0/0:0); catalysed by Glycerol-3-phosphate acyltransferase 1, mitochondrial (GPAM)
3. LPA(i-14:0/0:0) + Isotetradecanoyl-CoA => Coenzyme A + PA(i-14:0/i-14:0); catalysed by 1-acyl-sn-glycerol-3-phosphate acyltransferase epsilon (AGPAT5)
4. PA(i-14:0/i-14:0) + Cytidine triphosphate => CDP-DG(i-14:0/i-14:0) + Pyrophosphate; catalysed by Phosphatidate cytidylyltransferase 2 (CDS2); EC 2.7.7.41
5. CDP-DG(i-14:0/i-14:0) + Glycerol 3-phosphate => Cytidine monophosphate + PGP(i-14:0/i-14:0); catalysed by CDP-diacylglycerol--glycerol-3-phosphate 3-phosphatidyltransferase, mitochondrial (PGS1); EC 2.7.8.5
6. PGP(i-14:0/i-14:0) + Water => PG(i-14:0/i-14:0) + Phosphate; catalysed by Phosphatidylglycerophosphatase and protein-tyrosine phosphatase 1 (PTPMT1)
7. PG(i-14:0/i-14:0) + CDP-DG(i-15:0/a-25:0) => Cytidine monophosphate + CL(i-14:0/i-14:0/i-15:0/a-25:0); catalysed by Cardiolipin synthase (CRLS1)

## Linked pathways
Glycolysis via Dihydroxyacetone phosphate

## Proteins
Phosphatidate cytidylyltransferase 2 (CDS2, O95674); Cardiolipin synthase (CRLS1, Q9UJA2); CDP-diacylglycerol--glycerol-3-phosphate 3-phosphatidyltransferase, mitochondrial (PGS1, Q32NB8); Glycerol-3-phosphate acyltransferase 1, mitochondrial (GPAM, Q9HCL2); Glycerol-3-phosphate dehydrogenase [NAD(+)], cytoplasmic (GPD1, P21695); Phosphatidylglycerophosphatase and protein-tyrosine phosphatase 1 (PTPMT1, Q8WUK0); 1-acyl-sn-glycerol-3-phosphate acyltransferase epsilon (AGPAT5, Q9NUQ2)

## Metabolites
CDP-DG(i-14:0/i-14:0); CDP-DG(i-15:0/a-25:0); CL(i-14:0/i-14:0/i-15:0/a-25:0); Coenzyme A; Cytidine monophosphate; Cytidine triphosphate; Dihydroxyacetone phosphate; Glycerol 3-phosphate; Hydrogen Ion; Isotetradecanoyl-CoA; LPA(i-14:0/0:0); NAD; NADH; PA(i-14:0/i-14:0); PG(i-14:0/i-14:0); PGP(i-14:0/i-14:0); Phosphate; Pyrophosphate; Water

## References
PMID 16678169, PMID 21173190, PMID 22409430, PMID 18238778, PMID 16460752, PMID 24549054, PMID 7772607, PMID 14702039, PMID 17974005